4-coumarate degradation (aerobic) in an organism or community that the file does not name
Subsystem of GCA_003697165.2 (dienerlab/2026_strain_course), a genome-scale metabolic model of an organism or community that the file does not name. It holds 4 reactions and 9 genes.

reaction | equation | compartment | EC | gene rule | PMID
Ferulate:CoA ligase (AMP-forming) | ATP + CoA + Ferulate → PPi + H+ + AMP + Feruloyl-CoA | cytosol | 6.2.1.34 | CP033092_2_2089 or CP033092_2_2184 | -
trans-Cinnamate:CoA ligase (AMP-forming) | ATP + CoA + (E)-Cinnamate → PPi + H+ + AMP + Cinnamoyl-CoA | cytosol | 6.2.1.-, 6.2.1.12 | CP033092_2_3733 | -
vanillin:NAD oxidoreductase | H2O + NAD + Vanillin → 2 H+ + NADH + Vanillate | cytosol | 1.2.1.67 | CP033092_2_1142 or CP033092_2_117 or CP033092_2_2327 or CP033092_2_2393 or CP033092_2_2416 or CP033092_2_3471 | -
Vanillin: NAD oxidoreductase (34dhbald) | H2O + NAD + Protocatechualdehyde ⇌ H+ + NADH + Protocatechuate | cytosol | 1.2.1.67 | CP033092_2_1142 or CP033092_2_117 or CP033092_2_2327 or CP033092_2_2393 or CP033092_2_2416 or CP033092_2_3471 | -